# Bacterial secretion system - Burkholderia pseudomallei 668
KEGG pathway bpd03070
Organism: Burkholderia pseudomallei 668 (Prokaryotes > Bacteria > Betaproteobacteria > Burkholderia)
Derived from the reference map by orthology, which does not show that the pathway is active here.
Class: Environmental Information Processing > Membrane transport

Gram-negative bacteria secrete a wide range of proteins whose functions include biogenesis of organelles, such as pilli and flagella, nutrient acquisition, virulence, and efflux of drugs and other toxins. Six distinct secretion systems have been shown to mediate protein export through the inner and outer membranes of Gram-negative bacteria. These pathways are highly conserved throughout the Gram-negative bacterial species. In Gram-positive bacteria, secreted proteins are commonly translocated across the single membrane by the Sec pathway or the two-arginine (Tat) pathway.

## Genes
* BURPS668_A1822: putative outer membrane protein TolC [K12340]
* BURPS668_3620: type I secretion outer membrane protein, TolC family [K12340]
* yscF (BURPS668_A2180): type III secretion system needle protein [K03221]
* BURPS668_A2249: type III secretion outer membrane pore, YscC/HrcC family [K03219]
* BURPS668_A1985: type III secretion outer membrane pore, YscC/HrcC family [K03219]
* BURPS668_A1993: type III secretion apparatus lipoprotein, YscJ/HrcJ family [K03222]
* BURPS668_A2285: type III secretion apparatus lipoprotein, YscJ/HrcJ family [K03222]
* epaP_3 (BURPS668_A2278): type III secretion apparatus protein, YscR/HrcR family [K03226]
* epaP_1 (BURPS668_A2000): type III secretion apparatus protein, YscR/HrcR family [K03226]
* BURPS668_A2277: type III secretion protein, HrpO family [K03227]
* BURPS668_A2001: type III secretion protein, HrpO family [K03227]
* BURPS668_A2290: type III secretion protein SpaR/YscT/HrcT [K03228]
* BURPS668_A1988: type III secretion protein SpaR/YscT/HrcT [K03228]
* BURPS668_A2282: type III secretion protein, YscU/HrpY family [K03229]
* BURPS668_A1996: type III secretion protein, YscU/HrpY family [K03229]
* BURPS668_A2173: type III secretion protein, HrcV family [K03230]
* BURPS668_A2281: type III secretion protein, HrcV family [K03230]
* BURPS668_A1997: type III secretion protein, HrcV family [K03230]
* BURPS668_A1990: type III secretion apparatus H+-transporting two-sector ATPase [K03224; EC 7.4.2.8]
* BURPS668_A2288: type III secretion apparatus H+-transporting two-sector ATPase [K03224; EC 7.4.2.8]
* BURPS668_A2168: type III secretion system apparatus protein YscQ/HrcQ [K03225]
* BURPS668_A2279: type III secretion system apparatus protein YscQ/HrcQ [K03225]
* BURPS668_A1999: type III secretion system apparatus protein YscQ/HrcQ [K03225]
* BURPS668_A2287: type III secretion apparatus protein, HrpE/YscL family [K03223]
* BURPS668_A1991: type III secretion apparatus protein, HrpE/YscL family [K03223]
* gspD (BURPS668_0007): general secretion pathway protein D [K02453]
* BURPS668_2981: type II secretory pathway, component PulD [K02453]
* gspC (BURPS668_0010): general secretion pathway protein C [K02452]
* gspF (BURPS668_0009): general secretion pathway protein F [K02455]
* gspG (BURPS668_0012): general secretion pathway protein G [K02456]
* BURPS668_2144: type II secretory pathway, pseudopilin PulG [K02456]
* gspH (BURPS668_0013): general secretion pathway protein H [K02457]
* gspI (BURPS668_0014): general secretion pathway protein I [K02458]
* gspJ (BURPS668_0015): general secretion pathway protein J [K02459]
* gspK (BURPS668_0016): general secretion pathway protein K [K02460]
* gspL (BURPS668_0017): general secretion pathway protein L [K02461]
* BURPS668_0018: general secretory pathway protein M [K02462]
* gspE (BURPS668_0008): general secretory pathway protein E [K02454; EC 7.4.2.8]
* BURPS668_A2254: type IV pilus protein PilQ [K02454; EC 7.4.2.8]
* BURPS668_3330: preprotein translocase subunit SecD [K03072]
* secF (BURPS668_3331): protein-export membrane protein SecF [K03074]
* secE (BURPS668_3760): preprotein translocase, SecE subunit [K03073]
* secG (BURPS668_1288): preprotein translocase, SecG subunit [K03075]
* secY (BURPS668_3726): preprotein translocase, SecY subunit [K03076]
* yajC (BURPS668_3329): preprotein translocase, YajC subunit [K03210]
* BURPS668_0093: membrane protein insertase, YidC/Oxa1 family [K03217]
* secA (BURPS668_3515): preprotein translocase, SecA subunit [K03070; EC 7.4.2.8]
* ftsY (BURPS668_0561): signal recognition particle-docking protein FtsY [K03110]
* secB (BURPS668_0481): protein-export chaperone SecB [K03071]
* ffh (BURPS668_3479): signal recognition particle protein [K03106; EC 3.6.5.4]
* BURPS668_3655: twin-arginine translocation protein, TatA/E family [K03116]
* tatB (BURPS668_3654): Sec-independent protein translocase protein TatB [K03117]
* tatC (BURPS668_3653): twin arginine-targeting protein translocase TatC [K03118]
* BURPS668_A0797: Rhs element Vgr protein [K11904]
* BURPS668_A1401: Rhs element Vgr protein [K11904]
* BURPS668_A2130: Rhs element Vgr protein [K11904]
* BURPS668_A0342: Rhs element Vgr protein [K11904]
* BURPS668_A2953: Rhs element Vgr protein [K11904]
* BURPS668_A0166: Rhs element Vgr protein [K11904]
* BURPS668_A0796: Rhs element Vgr protein [K11904]
* BURPS668_A0127: Rhs element Vgr protein [K11904]
* BURPS668_1585: Rhs element Vgr protein [K11904]
* BURPS668_2142: Rhs element Vgr protein [K11904]
* BURPS668_A0636: Rhs element Vgr protein [K11904]
* BURPS668_A2125: hcp protein [K11903]
* sciM (BURPS668_A0331): SciM protein [K11903]
* BURPS668_3633: conserved hypothetical protein [K11903]
* sciM (BURPS668_A0159): SciM protein [K11903]
* BURPS668_A0791: conserved hypothetical protein [K11903]
* BURPS668_3638: putative lipoprotein [K11906]
* sciN (BURPS668_A0160): SciN protein [K11906]
* BURPS668_A2968: putative lipoprotein [K11906]
* sciN (BURPS668_A0330): SciN protein [K11906]
* BURPS668_A0802: putative lipoprotein [K11906]
* BURPS668_A2138: conserved hypothetical protein [K11891]
* BURPS668_3625: conserved hypothetical protein [K11891]
* BURPS668_A0327: ImcF/SciS family protein [K11891]
* BURPS668_A0163: ImcF/SciS family protein [K11891]
* icmF (BURPS668_A2965): type VI secretion protein IcmF [K11891]
* BURPS668_A0805: conserved hypothetical protein [K11891]
* BURPS668_A2966: ompA family protein [K11892]
* BURPS668_A0162: SciP protein [K11892]
* BURPS668_A0328: OmpA domain protein [K11892]
* BURPS668_A2137: conserved hypothetical protein [K11892]
* BURPS668_3640: conserved hypothetical protein [K11892]
* BURPS668_A0154: conserved hypothetical protein [K11892]
* BURPS668_A0804: type IV/VI secretion system protein, DotU/OmpA family protein [K11892]
* BURPS668_3629: ClpA/B type protease [K11907]
* BURPS668_A2954: putative ATP-dependent Clp protease, ATP-binding subunit ClpB [K11907]
* BURPS668_A2129: ATP-dependent Clp protease, ATP-binding subunit ClpB [K11907]
* BURPS668_A0795: putative ATP-dependent Clp protease, ATP-binding subunit ClpB [K11907]
* BURPS668_A0335: putative Clp-type ATP-dependent chaperone protein [K11907]
* clpV (BURPS668_A0178): type VI secretion ATPase, ClpV1 family [K11907]
